Cardiolipin Biosynthesis CL(10:0/15:0/19:0/19:0) (SMP0177902)

Organism: Homo sapiens
Category: Metabolite Pathway / Metabolic

Summary:
Cardiolipin (CL) is an important component of the inner mitochondrial membrane where it constitutes about 20% of the total lipid composition. It is essential for the optimal function of numerous enzymes that are involved in mitochondrial energy metabolism (Wikipedia). Cardiolipin biosynthesis occurs mainly in the mitochondria, but there also exists an alternative synthesis route for CDP-diacylglycerol that takes place in the endoplasmic reticulum. This second route may supplement this pathway. All membrane-localized enzymes are coloured dark green in the image. First, dihydroxyacetone phosphate (or glycerone phosphate) from glycolysis is used by the cytosolic enzyme glycerol-3-phosphate dehydrogenase [NAD(+)] to synthesize sn-glycerol 3-phosphate. Second, the mitochondrial outer membrane enzyme glycerol-3-phosphate acyltransferase esterifies an acyl-group to the sn-1 position of sn-glycerol 3-phosphate to form 1-acyl-sn-glycerol 3-phosphate (lysophosphatidic acid or LPA). Third, the enzyme 1-acyl-sn-glycerol-3-phosphate acyltransferase converts LPA into phosphatidic acid (PA or 1,2-diacyl-sn-glycerol 3-phosphate) by esterifying an acyl-group to the sn-2 position of the glycerol backbone. PA is then transferred to the inner mitochondrial membrane to continue cardiolipin synthesis. Fourth, magnesium-dependent phosphatidate cytidylyltransferase catalyzes the conversion of PA into CDP-diacylglycerol. Fifth, CDP-diacylglycerol--glycerol-3-phosphate 3-phosphatidyltransferase synthesizes phosphatidylglycerophosphate (PGP). Sixth, phosphatidylglycerophosphatase and protein-tyrosine phosphatase dephosphorylates PGP to form phosphatidylglycerol (PG). Last, cardiolipin synthase catalyzes the synthesis of cardiolipin by transferring a phosphatidyl group from a second CDP-diacylglycerol to PG. It requires a divalent metal cation cofactor.

Reactions among these elements:
1. Dihydroxyacetone phosphate + NADH => Glycerol 3-phosphate + NAD; catalysed by Glycerol-3-phosphate dehydrogenase [NAD(+)], cytoplasmic (GPD1)
2. Decanoyl-CoA + Glycerol 3-phosphate => Coenzyme A + LysoPA(10:0/0:0); catalysed by Glycerol-3-phosphate acyltransferase (GPAM), glycerol-3-phosphate acyltransferase
3. LysoPA(10:0/0:0) + Pentadecanoyl-CoA => Coenzyme A + PA(10:0/15:0); catalysed by 1-Acyl-sn-glycerol-3-phosphate acyltransferase epsilon

Proteins:
Glycerol-3-phosphate dehydrogenase [NAD(+)], cytoplasmic (GPD1, P21695); 1-Acyl-sn-glycerol-3-phosphate acyltransferase epsilon (AGPAT5, Q9NUQ2); Phosphatidate cytidylyltransferase 2 (CDS2, O95674); CDP-diacylglycerol--glycerol-3-phosphate 3-phosphatidyltransferase, mitochondrial (PGS1, Q32NB8); Phosphatidylglycerophosphatase and protein-tyrosine phosphatase 1 (PTPMT1, Q8WUK0); Cardiolipin synthase (CRLS1, Q9UJA2); Glycerol-3-phosphate acyltransferase

Genes in the diagram:
GPAM

Metabolites:
CDP-DG(10:0/15:0); CDP-DG(19:0/19:0); Coenzyme A; Cytidine monophosphate; Cytidine triphosphate; Decanoyl-CoA; Dihydroxyacetone phosphate; Glycerol 3-phosphate; Hydrogen Ion; LysoPA(10:0/0:0); NAD; NADH; PA(10:0/15:0); Pentadecanoyl-CoA; PG(16:0/16:0); PGP(10:0/15:0); Phosphate; Pyrophosphate; Water

References:
PMID 16678169, PMID 21173190, PMID 22409430, PMID 16460752, PMID 24549054, PMID 7772607, PMID 14702039, PMID 17974005